Lreu_ATCC53608 (Lactobacillus_reuteri_MM41A_GEM), a genome-scale metabolic model of Limosilactobacillus reuteri: subsystems with one or two reactions
The model file names no subsystems; reactions are grouped by the subsystem or pathway that their identifiers have in BiGG, VMH, KEGG or MetaCyc, so a group may be only a fragment of its pathway.

1. 4 Aminobenzoate mitochondrial transport via diffusion
   4-Aminobenzoate [cytosol] <-> 4-Aminobenzoate [extracellular space]
Subsystem: Transport of unknown mechanism

1. 2-aceto-2-hydroxybutanoate synthase, EC 2.2.1.6
   2-Oxobutanoate + H+ + Pyruvate -> (S)-2-Aceto-2-hydroxybutanoate + CO2  (cytosol)
   Genes: (b3670_missing and LRATCC53608_RS09320) or (b0077_missing and b0078_missing)
2. Acetolactate synthase, EC 2.2.1.6
   H+ + 2 Pyruvate -> (S)-2-Acetolactate + CO2  (cytosol)
   Genes: (LLMG_RS06470_missing or LLMG_RS06480_missing or LLMG_RS06485_missing or LRATCC53608_RS09320) or ((b0077_missing and b0078_missing) or (b3670_missing and LRATCC53608_RS09320))
Subsystem: Valine, leucine, and isoleucine metabolism

1. Acetolactate decarboxylase, EC 4.1.1.5
   (S)-2-Acetolactate + H+ -> R Acetoin + CO2  (cytosol)
   Genes: LLMG_RS07390_missing or LRATCC53608_RS09315
2. undecaprenol kinase
   ATP + Undecaprenol -> ADP + H+ + Undecaprenyl phosphate  (cytosol)
   Genes: LRATCC53608_RS05910
Subsystem: Carbohydrate Metabolism

1. Deoxycytidine kinase, EC 2.7.1.145, 2.7.1.213, 2.7.1.74
   ATP + Deoxycytidine <-> ADP + DCMP + H+  (cytosol)
   Genes: LRATCC53608_RS03925
2. Deoxyinosine kinase
   ATP + Deoxyinosine -> ADP + DIMP  (cytosol)
   Genes: LRATCC53608_RS02510 or LRATCC53608_RS03545
Subsystem: Nucleotides and nucleic acids

1. Adenosylcobinamide-phosphate synthase, EC 6.3.1.10
   adenosyl-cobyric acid + 1-Aminopropan-2-ol + ATP <-> Adenosyl cobinamide + ADP + H+ + Phosphate  (cytosol)
   Genes: LRATCC53608_RS01510
2. Phosphopantothenate-cysteine ligase, EC 6.3.2.5
   D-4'-Phosphopantothenate + CTP + L-Cysteine -> N-((R)-4-Phosphopantothenoyl)-L-cysteine + CDP + H+ + Phosphate  (cytosol)
   Genes: LRATCC53608_RS04140
Subsystem: Vitamins and Cofactor Biosynthesis

1. 4 amino 5 hydroxymethyl 2 methylpyrimidine synthetase
   5-amino-1-(5-phospho-D-ribosyl)imidazole + H2O -> 4-Amino-5-hydroxymethyl-2-methylpyrimidine + Glycolaldehyde + 0.5 O2 + Phosphate  (cytosol)
   Genes: lp_3492_missing or lp_1072_missing or LRATCC53608_RS00480
2. Thiamine diphosphokinase, EC 2.7.6.2
   ATP + Thiamin -> AMP + H+ + Thiamine diphosphate  (cytosol)
   Genes: LRATCC53608_RS04180
Subsystem: Thiamine metabolism

1. Phosphoribosylaminoimidazole carboxylase, EC 4.1.1.21
   5-amino-1-(5-phospho-D-ribosyl)imidazole + CO2 -> 5-amino-1-(5-phospho-D-ribosyl)imidazole-4-carboxylate + H+  (cytosol)
   Genes: (LRATCC53608_RS09305 and LRATCC53608_RS09310) or (LRATCC53608_RS02805 and LRATCC53608_RS09310)
Subsystem: IMP Biosynthesis

1. alcohol dehydrogenase (propanol), EC 1.1.1.1, 1.1.1.2, 1.1.1.202
   NAD+ + 1-Propanol <-> H+ + NADH + Propanal  (cytosol)
   Genes: LRATCC53608_RS00180 or LRATCC53608_RS01450
Subsystem: 1 2 Propanediol Catabolism

1. N-acetylmuramoyl-L-alanine amidase, EC 3.5.1.28
   N-Acetyl-D-muramoyl-L-alanine + H2O -> N-Acetyl-D-muramoate + L-Alanine  (cytosol)
   Genes: LAR_RS07340_missing or LRATCC53608_RS02990
Subsystem: Peptidoglycan biosynthesis

1. S-adenosylmethione:2-demthylmenaquinone methyltransferase (menaquinone 7)
   2-Demethylmenaquinone 7 + S-Adenosyl-L-methionine + NADPH -> S-Adenosyl-L-homocysteine + Menaquinol 7 + NADP+  (cytosol)
   Genes: LRATCC53608_RS04305
Subsystem: Coenzymes and prosthetic groups

1. L-arginine transport via ABC system, EC 3.6.3.21
   L-Arginine [extracellular space] + ATP [cytosol] + H2O [cytosol] -> ADP [cytosol] + L-Arginine [cytosol] + H+ [cytosol] + Phosphate [cytosol]
   Genes: LRATCC53608_RS05965 or LRATCC53608_RS05970
Subsystem: ATP-driven transport

1. ATP maintenance requirement, EC 3.6.1.15, 3.6.1.3, 3.6.1.5, 3.6.1.8, 3.6.3.1, 3.6.3.10, 3.6.3.11, 3.6.3.12, 3.6.3.14, 3.6.3.15, 3.6.3.16, 3.6.3.17, 3.6.3.18, 3.6.3.19, 3.6.3.2, 3.6.3.20, 3.6.3.21, 3.6.3.22, 3.6.3.23, 3.6.3.24, 3.6.3.25, 3.6.3.26, 3.6.3.27, 3.6.3.28, 3.6.3.29, 3.6.3.3, 3.6.3.30, 3.6.3.31, 3.6.3.32, 3.6.3.33, 3.6.3.34, 3.6.3.35, 3.6.3.36, 3.6.3.37, 3.6.3.38, 3.6.3.39, 3.6.3.4, 3.6.3.40, 3.6.3.41, 3.6.3.42, 3.6.3.43, 3.6.3.44, 3.6.3.46, 3.6.3.47, 3.6.3.48, 3.6.3.49, 3.6.3.5, 3.6.3.50, 3.6.3.51, 3.6.3.52, 3.6.3.53, 3.6.3.54, 3.6.3.6, 3.6.3.7, 3.6.3.8, 3.6.3.9, 3.6.4.1, 3.6.4.10, 3.6.4.11, 3.6.4.12, 3.6.4.13, 3.6.4.2, 3.6.4.3, 3.6.4.4, 3.6.4.5, 3.6.4.6, 3.6.4.7, 3.6.4.8, 3.6.4.9
   ATP + H2O -> ADP + H+ + Phosphate  (cytosol)
   Genes: b0650_missing or LRATCC53608_RS04170
Subsystem: Biomass and maintenance functions

1. Cellobiose transport via PEPPyr PTS
   Cellobiose [extracellular space] + Phosphoenolpyruvate [cytosol] -> 6-Phospho-beta-D-glucosyl-(1,4)-D-glucose [cytosol] + Pyruvate [cytosol]
   Genes: (((LRATCC53608_RS03310 and LLMG_RS02230_missing and LLMG_RS02225_missing and LLMG_RS02240_missing and LRATCC53608_RS07415) or (LRATCC53608_RS03310 and LRATCC53608_RS07415)) or ((LRATCC53608_RS03315 and b2715_missing and b2415_missing) or (b1737_missing and b1738_missing and b1736_missing and LRATCC53608_RS03315 and b2415_missing))) or ((((lp_3008_missing and lp_3009_missing and lp_3010_missing) or (lp_2780_missing and lp_2781_missing)) and LRATCC53608_RS03310 and LRATCC53608_RS07415) or (LRATCC53608_RS03310 and LRATCC53608_RS07415))
Subsystem: Transport, Inner Membrane

1. 4 carboxymuconolactone decarboxylase, EC 4.1.1.44
   4-Carboxymuconolactone -> 5-Oxo-4,5-dihydrofuran-2-acetate + CO2 + H+  (cytosol)
   Genes: LLMG_RS11185_missing or LRATCC53608_RS00525
Subsystem: Benzoate degradation

1. Menaquinol oxidase  71 protons
   2 H+ [cytosol] + Menaquinol 7 [cytosol] + 0.5 O2 [cytosol] -> H2O [cytosol] + 2 H+ [extracellular space] + Menaquinone 7 [cytosol]
   Genes: LRATCC53608_RS07160 and LRATCC53608_RS07165 and LRATCC53608_RS07170 and LRATCC53608_RS07155 Closed in the default model.
2. NADH dehydrogenase  Menaquinone 7  no proton
   H+ + Menaquinone 7 + NADH -> Menaquinol 7 + NAD+  (cytosol)
   Genes: (LLMG_RS08720_missing or LRATCC53608_RS07150) or (LRATCC53608_RS07150 or lp_1069_missing) Closed in the default model.
Subsystem: Membrane bioenergetics

1. dihydroneopterin aldolase
   Dihydroneopterin [default] -> 2 Amino 4 hydroxy 6 hydroxymethyl 7 8 dihydropteridine [cytosol] + Glycolaldehyde [cytosol]
   Genes: LRATCC53608_RS03590
Subsystem: Folate biosynthesis

1. Formylmethionine deformylase, EC 3.5.1.31
   N Formyl L methionine + H2O -> Formate + L-Methionine  (cytosol)
   Genes: LRATCC53608_RS03880 or LRATCC53608_RS06375
2. ribosylhomocysteinase, EC 4.4.1.21
   H2O + S-Ribosyl-L-homocysteine -> L-Homocysteine + D-Ribose  (cytosol)
   Genes: LRATCC53608_RS02090
Subsystem: Amino acids and related molecules

1. farnesyltranstransferase, EC 2.5.1.29
   Farnesyl diphosphate + Isopentenyl diphosphate -> Geranylgeranyl diphosphate + Diphosphate  (cytosol)
   Genes: LRATCC53608_RS04105 or LRATCC53608_RS04295
2. Hydroxymethylglutaryl CoA synthase, EC 2.3.3.10
   CoA + H+ + Hydroxymethylglutaryl CoA <-> Acetoacetyl-CoA + Acetyl-CoA + H2O  (cytosol)
   Genes: LRATCC53608_RS06200
Subsystem: Cholesterol metabolism

1. glycerol-3-phosphate cytidylyltransferase, EC 2.7.7.39
   CTP + Glycerol 3-phosphate + H+ -> CDPglycerol + Diphosphate  (cytosol)
   Genes: LRATCC53608_RS06135
2. trans-hexaprenyltranstransferase, EC 2.5.1.-
   all-trans-Hexaprenyl diphosphate + Isopentenyl diphosphate -> All-trans-Heptaprenyl diphosphate + Diphosphate  (cytosol)
   Genes: LRATCC53608_RS04295
Subsystem: Teichoic acid biosynthesis

1. Galactose 1 phosphate uridylyltransferase, EC 2.7.7.10, 2.7.7.64
   Alpha-D-Galactose 1-phosphate + H+ + UTP <-> Diphosphate + UDPgalactose  (cytosol)
   Genes: LRATCC53608_RS01220
2. Raffinose galactohydrolase, EC 3.2.1, 3.2.1.22
   H2O [cytosol] + Raffinose [default] -> D-Galactose [cytosol] + Sucrose [default]
   Genes: LRATCC53608_RS05355
Subsystem: Galactose metabolism

1. Galactosyltransferase I (LPS core synthesis)
   Glucosyl-inner core oligosaccharide lipid A + UDPglucose -> Galactosyl-glucosyl-inner core oligosaccharide lipid A + H+ + UDP  (cytosol)
   Genes: LRATCC53608_RS03150
2. Galactofuranosyltransferase (LPS O16 antigen biosynthesis)
   Glucosyl-O-acetyl-rhamanosyl-N-acetylglucosamyl-undecaprenyl diphosphate + UDP-D-galacto-1,4-furanose -> Galactofuranosyl-glucosyl-O-acetyl-rhamanosyl-N-acetylglucosamyl-undecaprenyl diphosphate + H+ + UDP  (cytosol)
   Genes: LRATCC53608_RS03155
Subsystem: Lipopolysaccharide Biosynthesis / Recycling

1. Glutamine synthetase, EC 6.3.1.2
   ATP + L-Glutamate + Ammonium -> ADP + L-Glutamine + H+ + Phosphate  (cytosol)
   Genes: LRATCC53608_RS03995
2. Glutaminase, EC 1.4.1.13, 1.4.7.1, 3.5.1.2, 3.5.1.38, 4.3.3.6, 6.3.4.2, 6.3.5.2, 6.3.5.4, 6.3.5.5
   L-Glutamine + H2O -> L-Glutamate + Ammonium  (cytosol)
   Genes: (LRATCC53608_RS03720 or b1524_missing) or (LRATCC53608_RS03720 or Lreu_0246_missing)
Subsystem: Glutamate metabolism

1. 4-aminobutyrate/glutamate antiport
   4-Aminobutanoate [cytosol] + L-Glutamate [default] <-> 4-Aminobutanoate [extracellular space] + L-Glutamate [cytosol]
   Genes: LLMG_RS05965_missing
Subsystem: Putative Transporters

1. glycerate kinase, EC 2.7.1.31
   ATP + (R)-Glycerate -> 3-Phospho-D-glycerate + ADP + H+  (cytosol)
   Genes: LRATCC53608_RS06415
Subsystem: Glyoxylate Metabolism

1. alpha-glucosidase, EC 3.2.1.20
   H2O + Maltose -> 2 D-Glucose  (cytosol)
   Genes: LRATCC53608_RS04705
2. Maltose phosphorylase, EC 2.4.1.8
   Maltose + Phosphate <-> Beta D Glucose 1 phosphate + D-Glucose  (cytosol)
   Genes: ((LRATCC53608_RS00310 or LLMG_RS02310_missing) or (LRATCC53608_RS00310 or lp_0028_missing or lp_1730_missing or lp_3530_missing)) or (LRATCC53608_RS00310 or LRATCC53608_RS09535)
Subsystem: Starch and sucrose metabolism

1. NAPRTase (rev), EC 2.4.2.11
   H+ + Nicotinate + 5-Phospho-alpha-D-ribose 1-diphosphate -> Nicotinate D-ribonucleotide + Diphosphate  (cytosol)
   Genes: LRATCC53608_RS02915 or LRATCC53608_RS08425
Subsystem: Nicotinate and nicotinamide metabolism

1. Pyruvate carboxylase, EC 6.4.1.1
   ATP + Bicarbonate + Pyruvate -> ADP + H+ + Oxaloacetate + Phosphate  (cytosol)
   Genes: LLMG_RS03310_missing
Subsystem: TCA cycle

1. Phenylpyruvate decarboxylase, EC 4.1.1.-, 4.1.1.43, 4.1.4.3
   H+ + Phenylpyruvate -> CO2 + Phenylacetaldehyde  (cytosol)
   Genes: LRATCC53608_RS00575
Subsystem: Aromatic Compounds Degradation, Phenylacetyl CoA Catabolom

1. Phosphoribosylpyrophosphate synthetase, EC 2.7.6.1
   ATP + Alpha-D-Ribose 5-phosphate <-> AMP + H+ + 5-Phospho-alpha-D-ribose 1-diphosphate  (cytosol)
   Genes: (LRATCC53608_RS08810 or LLMG_RS10225_missing) or (LRATCC53608_RS08810 or LRATCC53608_RS06500)
Subsystem: Histidine metabolism

1. Pyrazinamidase, EC 3.5.1.107
   H2O + Maleamate -> Maleate + Ammonium  (cytosol)
   Genes: LRATCC53608_RS02910
Subsystem: Aromatic Compounds Degradation, Nicotinic acid pathway

1. D sorbitol dehydrogenase, EC 1.1.1.14, 1.1.1.15
   NAD+ [cytosol] + D-Sorbitol [default] -> D-Fructose [cytosol] + H+ [cytosol] + NADH [cytosol]
   Genes: LRATCC53608_RS00795
Subsystem: Fructose and mannose metabolism

1. D-sorbitol transport via PEP:Pyr PTS
   Phosphoenolpyruvate [cytosol] + D-Sorbitol [extracellular space] -> Pyruvate [cytosol] + D-Sorbitol 6-phosphate [cytosol]
   Genes: ((lp_3652_missing and lp_3653_missing and lp_3654_missing) or (lp_3618_missing and lp_3619_missing and lp_3620_missing)) and LRATCC53608_RS03310 and LRATCC53608_RS07415
Subsystem: PEP-dependent transporter

1. selenocysteine lyase
   Reduced dithiothreitol + L-Selenocysteine -> L-Alanine + Oxidized dithiothreitol + H+ + Selenide  (cytosol)
   Genes: LRATCC53608_RS07185 or LRATCC53608_RS06530 or LRATCC53608_RS05445
Subsystem: Selenoamino acid metabolism

1. Sucrose transport via permease
   Sucrose [extracellular space] <-> Sucrose [default]
   Genes: LRATCC53608_RS02265
Subsystem: Transport, Outer Membrane Porin

1. Tryptophan transaminase, EC 2.6.1.27
   2-Oxoglutarate + L-Tryptophan <-> L-Glutamate + Indolepyruvate  (cytosol)
   Genes: LRATCC53608_RS05875 or (LRATCC53608_RS00250 or lp_2684_missing)
Subsystem: Tryptophan metabolism

1. undecaprenyl-diphosphate synthase
   all-trans-Decaprenyl diphosphate + Isopentenyl diphosphate -> Diphosphate + Undecaprenyl diphosphate  (cytosol)
   Genes: LRATCC53608_RS06140
Subsystem: Polyprenyl Metabolism